One subsystem of AGORA2 Aeromonas veronii AER39, a genome-scale metabolic model of Aeromonas veronii AER39, version 2.01: 4 reactions and 6 genes.

1. Adenine Phosphoribosyltransferase, EC 2.4.2.7, 2.4.2.8
   Adenine + 5-Phospho-alpha-D-ribose 1-diphosphate → AMP + Diphosphate  (cytosol)
   Genes: WP_005333447.1 or HMPREF1167_RS00965

2. Guanine Phosphoribosyltransferase, EC 2.4.2.22, 2.4.2.7, 2.4.2.8
   Guanine + 5-Phospho-alpha-D-ribose 1-diphosphate → GMP + Diphosphate  (cytosol)
   Genes: HMPREF1167_RS06350 or HMPREF1167_RS14980

3. Hypoxanthine Phosphoribosyltransferase (Hypoxanthine), EC 2.4.2.8
   Hypoxanthine + 5-Phospho-alpha-D-ribose 1-diphosphate → IMP + Diphosphate  (cytosol)
   Genes: HMPREF1167_RS06350

4. uracil phosphoribosyltransferase, EC 2.4.2.9
   5-Phospho-alpha-D-ribose 1-diphosphate + uracil → Diphosphate + UMP  (cytosol)
   Genes: (upp or HMPREF1167_RS02560) and unknown gene

Subsystem: Nucleotide salvage pathway